Genome-scale model of Yarrowia lipolytica W29 (yhong075-sketch/iyali26_gem): Transport, vacuole
Organism: Yarrowia lipolytica
29 reactions and 17 genes.

1. glutathione transport (R853), EC 7.4.2.10
   glutathione [cytoplasm] → glutathione [vacuole]
   Genes: COBRAProtein774 [YALI1E30173g] or YALI1_D31719g [YALI1D31719g] or YALI1_A20558g [YALI1A20558g] or YALI1_A17289g [YALI1A17289g] or YALI1_C25190g [YALI1C25190g] or COBRAProtein773 [YALI1E10951g] or YALI1_F39426g [YALI1F39426g] or COBRAProtein601 [YALI1E30014g] or YALI1_F15961g [YALI1F15961g] Closed in the default model.

2. glycogen vacuolar 'transport' via autophagy (R859)
   glycogen [cytoplasm] → glycogen [vacuole] Closed in the default model.

3. glucose transport, vacuolar (R1138)
   D-glucose [cytoplasm] → D-glucose [vacuole] Closed in the default model.

4. phosphate transport (R1297)
   phosphate [cytoplasm] → phosphate [vacuole] Closed in the default model.

5. trehalose vacuolar transport (R1349)
   trehalose [cytoplasm] → trehalose [vacuole] Closed in the default model.

6. water diffusion (R1363)
   H2O [cytoplasm] → H2O [vacuole] Closed in the default model.

7. Ala-Gly transport via proton antiport (R2033)
   Ala-Gly [cytoplasm] ⇌ Ala-Gly [vacuole]

8. L-alanine transport (vacuole) (R2035)
   L-alanine [cytoplasm] ⇌ L-alanine [vacuole]

9. L-asparagine transport (R869)
   L-asparagine [cytoplasm] + H+_p+1 [vacuole] → H+_p+1 [cytoplasm] + L-asparagine [vacuole]
   Genes: YALI1_F37658g [YALI1F37658g] Closed in the default model.

10. L-aspartate transport (R870)
   H+_p+1 [vacuole] + L-asparagine [vacuole] → H+_p+1 [cytoplasm] + L-asparagine [cytoplasm]
   Genes: COBRAProtein791 [YALI1E13514g] Closed in the default model.

11. spermidine transport (R925)
   spermidine [cytoplasm] + H+_p+1 [vacuole] + 2 H+_p+1 [cytoplasm] → spermidine [vacuole]
   Genes: YALI1_A15624g [YALI1A15624g] or YALI1_F10342g [YALI1F10342g] Closed in the default model.

12. H+ diffusion (R1163)
   H+_p+1 [cytoplasm] → H+_p+1 [vacuole] Closed in the default model.

13. L-aspartate transport (R871)
   H+_p+1 [vacuole] + L-aspartate [vacuole] → H+_p+1 [cytoplasm] + L-aspartate [cytoplasm]
   Genes: YALI1_D14670g [YALI1D14670g] Closed in the default model.

14. Gly-Asp transport via proton antiport (R2020)
   H+_p+1 [cytoplasm] + Gly-Asp [cytoplasm] ⇌ H+_p+1 [vacuole] + Gly-Asp [vacuole]

15. L-glutamate transport (R876)
   H+_p+1 [vacuole] + L-glutamate [vacuole] → H+_p+1 [cytoplasm] + L-glutamate [cytoplasm]
   Genes: YALI1_D14670g [YALI1D14670g] Closed in the default model.

16. Gly-glu transport via proton antiport (R2028)
   H+_p+1 [cytoplasm] + Gly_Glu [cytoplasm] ⇌ H+_p+1 [vacuole] + Gly_Glu [vacuole]

17. L-glutamine transport (R878)
   L-glutamine [cytoplasm] + H+_p+1 [vacuole] → H+_p+1 [cytoplasm] + L-glutamine [vacuole]
   Genes: YALI1_F37658g [YALI1F37658g] Closed in the default model.

18. L-glutamine transport (R879)
   H+_p+1 [vacuole] + L-glutamine [vacuole] → H+_p+1 [cytoplasm] + L-glutamine [cytoplasm]
   Genes: COBRAProtein791 [YALI1E13514g] Closed in the default model.

19. Glycine transport (vacuole) (R2030)
   H+_p+1 [cytoplasm] + L-glycine [cytoplasm] ⇌ H+_p+1 [vacuole] + L-glycine [vacuole]

20. L-isoleucine transport (R882)
   L-isoleucine [cytoplasm] + H+_p+1 [vacuole] → H+_p+1 [cytoplasm] + L-isoleucine [vacuole]
   Genes: YALI1_F37658g [YALI1F37658g]

21. L-isoleucine transport (R883)
   H+_p+1 [vacuole] + L-isoleucine [vacuole] → H+_p+1 [cytoplasm] + L-isoleucine [cytoplasm]
   Genes: COBRAProtein795 [YALI1C04798g] or COBRAProtein791 [YALI1E13514g] Closed in the default model.

22. proline transport (vacuole) (R2040)
   H+_p+1 [cytoplasm] + L-proline [cytoplasm] ⇌ H+_p+1 [vacuole] + L-proline [vacuole]

23. L-leucine transport, vacuoluar (R887)
   L-leucine [cytoplasm] + H+_p+1 [vacuole] → H+_p+1 [cytoplasm] + L-leucine [vacuole]
   Genes: YALI1_F37658g [YALI1F37658g] Closed in the default model.

24. L-leucine transport, vacuoluar (R888)
   H+_p+1 [vacuole] + L-leucine [vacuole] → H+_p+1 [cytoplasm] + L-leucine [cytoplasm]
   Genes: COBRAProtein791 [YALI1E13514g] or COBRAProtein795 [YALI1C04798g] Closed in the default model.

25. L-tyrosine transport (R897)
   L-tyrosine [cytoplasm] + H+_p+1 [vacuole] → H+_p+1 [cytoplasm] + L-tyrosine [vacuole]
   Genes: YALI1_E21478g [YALI1E21478g] or YALI1_F37658g [YALI1F37658g] Closed in the default model.

26. L-tyrosine transport (R898)
   H+_p+1 [vacuole] + L-tyrosine [vacuole] → H+_p+1 [cytoplasm] + L-tyrosine [cytoplasm]
   Genes: COBRAProtein791 [YALI1E13514g] or COBRAProtein795 [YALI1C04798g] Closed in the default model.

27. putrescine transport (R918)
   putrescine [cytoplasm] + H+_p+1 [vacuole] → H+_p+1 [cytoplasm] + putrescine [vacuole]
   Genes: YALI1_A15624g [YALI1A15624g] or YALI1_F10342g [YALI1F10342g] Closed in the default model.

28. spermine transport (R927)
   spermine [cytoplasm] + H+_p+1 [vacuole] → H+_p+1 [cytoplasm] + spermine [vacuole]
   Genes: YALI1_B27564g [YALI1B27564g] or YALI1_A15624g [YALI1A15624g] or YALI1_F10342g [YALI1F10342g] Closed in the default model.

29. cytosol nonspecific dipeptidase (R2029)
   H2O + Gly_Glu → L-glutamate + L-glycine  (vacuole)

Genes: COBRAProtein774, YALI1_D31719g, YALI1_A20558g, YALI1_A17289g, YALI1_C25190g, COBRAProtein773, YALI1_F39426g, COBRAProtein601, YALI1_F15961g, YALI1_F37658g, COBRAProtein791, YALI1_D14670g, COBRAProtein795, YALI1_E21478g, YALI1_A15624g, YALI1_F10342g, YALI1_B27564g